ROS detoxification in Salmonella enterica subsp enterica serovar Heidelberg str 41565
Subsystem of AGORA2 Salmonella enterica subsp enterica serovar Heidelberg str 41565, a genome-scale metabolic model of Salmonella enterica subsp enterica serovar Heidelberg str 41565, version 2.01. It holds 3 reactions and 9 genes.

reaction | equation | compartment | EC | gene rule | PMID
Superoxide Dismutase | 2 proton + 2 superoxide → Hydrogen peroxide + O2 | cytosol | 1.15.1.1 | (WP_000007299.1 or SEEH1565_RS45065) or (SEEH1565_RS45105 or SEEH1565_RS34550) | -
hydrogen peroxide reductase (thioredoxin) | Hydrogen peroxide + Reduced thioredoxin → 2 Water + Oxidized thioredoxin | cytosol | 1.11.1.7 | SEEH1565_RS31610 | -
Hydrogen-Peroxide:Hydrogen-Peroxide Oxidoreductase Ec:1.11.1.6 | 2 Hydrogen peroxide → 2 Water + O2 | cytosol | 1.11.1.6 | (SEEH1565_RS32180 or SEEH1565_RS42645 or WP_000019097.1 or WP_000488349.1) or (WP_000488349.1 or SEEH1565_RS42645 or WP_000019097.1 or SEEH1565_RS32180) | -